A KEGG organism pathway
Organism: Campylobacter jejuni RM1221 (Prokaryotes > Bacteria > Campylobacterota > Campylobacter)
The steps and any description are KEGG's general ones. This genome's genes are matched to them by orthology.

Reaction sequence 1
1. Phosphoenolpyruvate + D-Erythrose 4-phosphate => 2-Dehydro-3-deoxy-D-arabino-heptonate 7-phosphate. Phosphoenolpyruvate + D-Erythrose 4-phosphate + H2O <=> 2-Dehydro-3-deoxy-D-arabino-heptonate 7-phosphate + Orthophosphate (R01826, EC 2.5.1.54). Catalysed by 3-deoxy-7-phosphoheptulonate synthase: CJE0816.
2. 2-Dehydro-3-deoxy-D-arabino-heptonate 7-phosphate => 3-Dehydroquinate. 2-Dehydro-3-deoxy-D-arabino-heptonate 7-phosphate <=> 3-Dehydroquinate + Orthophosphate (R03083, EC 4.2.3.4). Catalysed by 3-dehydroquinate synthase: aroB (CJE1088).
3. 3-Dehydroquinate <=> 3-Dehydroshikimate. 3-Dehydroquinate <=> 3-Dehydroshikimate + H2O (R03084, EC 4.2.1.10). Catalysed by 3-dehydroquinate dehydratase II: aroQ (CJE0063).
4. 3-Dehydroshikimate <=> Shikimate. Shikimate + NADP+ <=> 3-Dehydroshikimate + NADPH + H+ (R02413, EC 1.1.1.25). Catalysed by shikimate dehydrogenase: aroE (CJE0454).
5. Shikimate => Shikimate 3-phosphate. ATP + Shikimate <=> ADP + Shikimate 3-phosphate (R02412, EC 2.7.1.71). Catalysed by shikimate kinase: aroK (CJE0436).
6. Shikimate 3-phosphate <=> 5-O-(1-Carboxyvinyl)-3-phosphoshikimate. Phosphoenolpyruvate + Shikimate 3-phosphate <=> Orthophosphate + 5-O-(1-Carboxyvinyl)-3-phosphoshikimate (R03460, EC 2.5.1.19). Catalysed by 3-phosphoshikimate 1-carboxyvinyltransferase: aroA (CJE0974).
7. 5-O-(1-Carboxyvinyl)-3-phosphoshikimate => Chorismate. 5-O-(1-Carboxyvinyl)-3-phosphoshikimate <=> Chorismate + Orthophosphate (R01714, EC 4.2.3.5). Catalysed by chorismate synthase: aroC (CJE1806).

Reaction sequence 2
1. Chorismate => Anthranilate. Chorismate + Ammonia <=> Anthranilate + Pyruvate + H2O (R00985, EC 4.1.3.27). Catalysed by anthranilate synthase component I: trpE (CJE0394); anthranilate synthase/phosphoribosyltransferase: trpD (CJE0395). Alternatively: Chorismate + L-Glutamine <=> Anthranilate + Pyruvate + L-Glutamate (R00986, EC 4.1.3.27). Catalysed by anthranilate synthase component I: trpE; anthranilate synthase/phosphoribosyltransferase: trpD.
2. Anthranilate <=> N-(5-Phospho-D-ribosyl)anthranilate. N-(5-Phospho-D-ribosyl)anthranilate + Diphosphate <=> Anthranilate + 5-Phospho-alpha-D-ribose 1-diphosphate (R01073, EC 2.4.2.18). Catalysed by anthranilate synthase/phosphoribosyltransferase: trpD.
3. N-(5-Phospho-D-ribosyl)anthranilate <=> 1-(2-Carboxyphenylamino)-1-deoxy-D-ribulose 5-phosphate (R03509, EC 5.3.1.24). Catalysed by phosphoribosylanthranilate isomerase: trpF (CJE0396).
4. 1-(2-Carboxyphenylamino)-1-deoxy-D-ribulose 5-phosphate <=> Indoleglycerol phosphate. 1-(2-Carboxyphenylamino)-1-deoxy-D-ribulose 5-phosphate <=> Indoleglycerol phosphate + CO2 + H2O (R03508, EC 4.1.1.48). Catalysed by indole-3-glycerol phosphate synthase: trpC (CJE0606).
5. Indoleglycerol phosphate <=> L-Tryptophan. L-Serine + Indoleglycerol phosphate <=> L-Tryptophan + D-Glyceraldehyde 3-phosphate + H2O (R02722, EC 4.2.1.20). Catalysed by tryptophan synthase alpha chain: trpA (CJE0398); tryptophan synthase beta chain: trpB (CJE0397).

Reaction sequence 3
1. Chorismate <=> Prephenate (R01715, EC 5.4.99.5). Catalysed by chorismate mutase / prephenate dehydratase: pheA (CJE0361).
2. Prephenate <=> 3-(4-Hydroxyphenyl)pyruvate. Prephenate + NAD+ <=> 3-(4-Hydroxyphenyl)pyruvate + CO2 + NADH + H+ (R01728, EC 1.3.1.12). Catalysed by prephenate dehydrogenase: tyrA (CJE0125).
3. 3-(4-Hydroxyphenyl)pyruvate <=> L-Tyrosine. L-Tyrosine + 2-Oxoglutarate <=> 3-(4-Hydroxyphenyl)pyruvate + L-Glutamate (R00734, EC 2.6.1.1, 2.6.1.9). Catalysed by aspartate aminotransferase: aspC (CJE0853); histidinol-phosphate aminotransferase: hisC (CJE0362).

Further reactions
Prephenate => Phenylpyruvate. Prephenate <=> Phenylpyruvate + H2O + CO2 (R01373, EC 4.2.1.51). Catalysed by chorismate mutase / prephenate dehydratase: pheA.
Phenylpyruvate <=> L-Phenylalanine. L-Phenylalanine + 2-Oxoglutarate <=> Phenylpyruvate + L-Glutamate (R00694, EC 2.6.1.1, 2.6.1.9). Catalysed by aspartate aminotransferase: aspC; histidinol-phosphate aminotransferase: hisC.
L-Arogenate => L-Phenylalanine. L-Arogenate <=> L-Phenylalanine + H2O + CO2 (R00691, EC 4.2.1.51). Catalysed by chorismate mutase / prephenate dehydratase: pheA.
Indoleglycerol phosphate <=> Indole. Indoleglycerol phosphate <=> Indole + D-Glyceraldehyde 3-phosphate (R02340, EC 4.2.1.20). Catalysed by tryptophan synthase alpha chain: trpA; tryptophan synthase beta chain: trpB.
Indole => L-Tryptophan. L-Serine + Indole <=> L-Tryptophan + H2O (R00674, EC 4.2.1.20). Catalysed by tryptophan synthase alpha chain: trpA; tryptophan synthase beta chain: trpB.

This pathway is Phenylalanine, tyrosine and tryptophan biosynthesis - Campylobacter jejuni RM1221.
KEGG pathway cjr00400
Class: Metabolism > Amino acid metabolism

Modules complete in this genome
Shikimate pathway, phosphoenolpyruvate + erythrose-4P => chorismate (M00022)
Tryptophan biosynthesis, chorismate => tryptophan (M00023)
